One subsystem of Lactobacillus rhamnosus strain Lr053 (Tjmoutinho/Lactobacillus), a genome-scale metabolic model of Lacticaseibacillus rhamnosus: 10 reactions and 13 genes.
The model file names no subsystems; reactions are grouped by the subsystem or pathway that their identifiers have in BiGG, VMH, KEGG or MetaCyc, so a group may be only a fragment of its pathway.

1. sn-Glycero-3-phosphocholine glycerophosphohydrolase, EC 3.1.4.2, 3.1.4.46
   H2O + Glycerophosphocholine → H+ + Glycerol-3-phosphate + Choline  (cytosol)
   Genes: 47715__SBML_DOT`SBML_DOT__peg_._1281 or 47715__SBML_DOT`SBML_DOT__peg_._1492 or 47715__SBML_DOT`SBML_DOT__peg_._1877 or 47715__SBML_DOT`SBML_DOT__peg_._2689 or 47715__SBML_DOT`SBML_DOT__peg_._2753

2. sn-Glycerol-3-phosphate:NADP+ 2-oxidoreductase, EC 1.1.1.94
   NADP + Glycerol-3-phosphate ⇌ NADPH + H+ + Glycerone-phosphate  (cytosol)
   Genes: 47715__SBML_DOT`SBML_DOT__peg_._1223 or 47715__SBML_DOT`SBML_DOT__peg_._1223

3. sn-Glycerol-3-phosphate:NAD+ 2-oxidoreductase, EC 1.1.1.8, 1.1.1.94
   NAD + Glycerol-3-phosphate ⇌ NADH + H+ + Glycerone-phosphate  (cytosol)
   Genes: 47715__SBML_DOT`SBML_DOT__peg_._1223 or 47715__SBML_DOT`SBML_DOT__peg_._1223

4. Acyl-CoA:glycerone-phosphate O-acyltransferase, EC 2.3.1.42
   Glycerone-phosphate + Acyl-CoA ⇌ CoA + Acylglycerone phosphate  (cytosol)
   Genes: 47715__SBML_DOT`SBML_DOT__peg_._1965

5. sn-Glycerol-3-phosphate:(acceptor) 2-oxidoreductase, EC 1.1.5.3, 1.1.99.5
   FAD + H+ + Glycerol-3-phosphate ⇌ Glycerone-phosphate + FADH2  (cytosol)
   Genes: 47715__SBML_DOT`SBML_DOT__peg_._967

6. sn-Glycero-3-phosphoethanolamine glycerophosphohydrolase, EC 3.1.4.2, 3.1.4.46
   H2O + Glycerophosphoethanolamine ⇌ H+ + Glycerol-3-phosphate + Aminoethanol  (cytosol)
   Genes: 47715__SBML_DOT`SBML_DOT__peg_._1281 or 47715__SBML_DOT`SBML_DOT__peg_._1492 or 47715__SBML_DOT`SBML_DOT__peg_._1877 or 47715__SBML_DOT`SBML_DOT__peg_._2689 or 47715__SBML_DOT`SBML_DOT__peg_._2753

7. CTP:sn-glycerol-3-phosphate cytidylyltransferase, EC 2.7.7.39
   CTP + Glycerol-3-phosphate → PPi + CDPglycerol  (cytosol)

8. ethanolamine ammonia-lyase (acetaldehyde-forming), EC 4.3.1.7
   Aminoethanol ⇌ NH3 + Acetaldehyde  (cytosol)
   Genes: 47715__SBML_DOT`SBML_DOT__peg_._1115 or 47715__SBML_DOT`SBML_DOT__peg_._3586

9. ATP:choline phosphotransferase, EC 2.7.1.32
   ATP + Choline ⇌ ADP + H+ + Phosphocholine  (cytosol)
   Genes: 47715__SBML_DOT`SBML_DOT__peg_._3433 or 47715__SBML_DOT`SBML_DOT__peg_._3434

10. CTP:ethanolamine-phosphate cytidylyltransferase, EC 2.7.7.14
   CTP + Phosphoethanolamine ⇌ PPi + CDPethanolamine  (cytosol)
   Genes: 47715__SBML_DOT`SBML_DOT__peg_._876

Genes: 47715__SBML_DOT`SBML_DOT__peg_._1115, 47715__SBML_DOT`SBML_DOT__peg_._3586, 47715__SBML_DOT`SBML_DOT__peg_._1223, 47715__SBML_DOT`SBML_DOT__peg_._1281, 47715__SBML_DOT`SBML_DOT__peg_._1492, 47715__SBML_DOT`SBML_DOT__peg_._1877, 47715__SBML_DOT`SBML_DOT__peg_._2689, 47715__SBML_DOT`SBML_DOT__peg_._2753, 47715__SBML_DOT`SBML_DOT__peg_._876, 47715__SBML_DOT`SBML_DOT__peg_._3433, 47715__SBML_DOT`SBML_DOT__peg_._3434, 47715__SBML_DOT`SBML_DOT__peg_._1965, 47715__SBML_DOT`SBML_DOT__peg_._967

Subsystem: Glycerophospholipid metabolism